Cardiolipin Biosynthesis CL(22:5(7Z,10Z,13Z,16Z,19Z)/16:1(9Z)/18:0/20:2(11Z,14Z)) (SMP0689907)

Organism: Rattus norvegicus
Category: Metabolite Pathway / Metabolic
Propagated by homology from SMP0236971

Description:
Cardiolipin (CL) is an important component of the inner mitochondrial membrane where it constitutes about 20% of the total lipid composition. It is essential for the optimal function of numerous enzymes that are involved in mitochondrial energy metabolism (Wikipedia). Cardiolipin biosynthesis occurs mainly in the mitochondria, but there also exists an alternative synthesis route for CDP-diacylglycerol that takes place in the endoplasmic reticulum. This second route may supplement this pathway. All membrane-localized enzymes are coloured dark green in the image. First, dihydroxyacetone phosphate (or glycerone phosphate) from glycolysis is used by the cytosolic enzyme glycerol-3-phosphate dehydrogenase [NAD(+)] to synthesize sn-glycerol 3-phosphate. Second, the mitochondrial outer membrane enzyme glycerol-3-phosphate acyltransferase esterifies an acyl-group to the sn-1 position of sn-glycerol 3-phosphate to form 1-acyl-sn-glycerol 3-phosphate (lysophosphatidic acid or LPA). Third, the enzyme 1-acyl-sn-glycerol-3-phosphate acyltransferase converts LPA into phosphatidic acid (PA or 1,2-diacyl-sn-glycerol 3-phosphate) by esterifying an acyl-group to the sn-2 position of the glycerol backbone. PA is then transferred to the inner mitochondrial membrane to continue cardiolipin synthesis. Fourth, magnesium-dependent phosphatidate cytidylyltransferase catalyzes the conversion of PA into CDP-diacylglycerol. Fifth, CDP-diacylglycerol--glycerol-3-phosphate 3-phosphatidyltransferase synthesizes phosphatidylglycerophosphate (PGP). Sixth, phosphatidylglycerophosphatase and protein-tyrosine phosphatase dephosphorylates PGP to form phosphatidylglycerol (PG). Last, cardiolipin synthase catalyzes the synthesis of cardiolipin by transferring a phosphatidyl group from a second CDP-diacylglycerol to PG. It requires a divalent metal cation cofactor.

References:
PMID 15057822, PMID 22673903, PMID 15489334, PMID 15632090